One subsystem of Lactobacillus reuteri strain KLR1004 (Tjmoutinho/Lactobacillus), a genome-scale metabolic model of Limosilactobacillus reuteri: 4 reactions and 3 genes.
The model file names no subsystems; reactions are grouped by the subsystem or pathway that their identifiers have in BiGG, VMH, KEGG or MetaCyc, so a group may be only a fragment of its pathway.

1. rxn04779, EC 3.5.4.-
   H2O + H+ + Cyromazine <-> NH3 + N-Cyclopropylammeline  (cytosol)
   Genes: 1598_._295_._peg_._1465

2. rxn04780, EC 3.5.4.-
   H2O + H+ + N-Cyclopropylammeline <-> NH3 + N-Cyclopropylammelide  (cytosol)
   Genes: 1598_._295_._peg_._1465

3. rxn04781, EC 3.5.4.-
   H2O + H+ + N-Cyclopropylammelide <-> Cyanuric acid + Cyclopropylamine  (cytosol)
   Genes: 1598_._295_._peg_._1465

4. biuret amidohydrolase, EC 3.5.1.84
   H2O + Biuret <-> NH3 + Allophanate  (cytosol)
   Genes: 1598_._295_._peg_._1479 or 1598_._295_._peg_._929

Subsystem: Atrazine degradation